# Nucleotide excision repair - Brucella canis HSK A52141
KEGG pathway bsk03420
Organism: Brucella canis HSK A52141 (Prokaryotes > Bacteria > Alphaproteobacteria > Brucella)
The steps and any description are KEGG's general ones. This genome's genes are matched to them by orthology.
Class: Genetic Information Processing > Replication and repair

## Genes
  BCA52141_II0357: Transcription-repair coupling factor (superfamily II helicase) [K03723; EC 5.6.2.4]
  BCA52141_I3406: UvrABC system protein A [K03701]
  BCA52141_I2772: excinuclease ABC subunit B [K03702]
  BCA52141_I0610: excinuclease ABC subunit C [K03703]
  BCA52141_I2923: UvrD/REP helicase [K03657; EC 5.6.2.4]
  BCA52141_I1494: DNA polymerase I [K02335; EC 2.7.7.7]
  BCA52141_I2911: DNA ligase, NAD-dependent [K01972; EC 6.5.1.2]
